Biomass in an organism or community that the file does not name (part 1 of 2)
Subsystem of Model_iCZ946 (Fabian11lrg/CobraPy-Model-Photosynthesis), a genome-scale metabolic model of an organism or community that the file does not name. It holds 3 reactions.

reaction | equation | compartment | EC | gene rule | PMID
Biomass (autotrophic) | 0.000504 alpha-Carotene [chloroplast] + 0.177 L-Alanine [cytoplasm] + 0.000101 Antheraxanthin [thylakoid] + 0.0616 L-Arabinose [cytoplasm] + 0.0011 L-Arginine [cytoplasm] + 0.129 L-Asparagine [cytoplasm] + 0.0965 L-Aspartate [cytoplasm] + 0.001185 2'-O-all-cis-5,9,12,15-octadecatetraenoyl-sulfoquinovosyldiacylglycerol (2'-18:4(5,9,12,15)/18:1(11Z)/16:0) [cytoplasm] + 0.00871 2'-O-all-cis-5,9,12,15-octadecatetraenoyl-sulfoquinovosyldiacylglycerol (2'-18:4(5,9,12,15)/18:1(9Z)/16:0) [cytoplasm] + 0.00871 2'-O-all-cis-5,9,12,15-octadecatetraenoyl-sulfoquinovosyldiacylglycerol (2'-18:4(5,9,12,15)/18:2(9Z,12Z)/16:0) [cytoplasm] + 0.00871 2'-O-all-cis-5,9,12,15-octadecatetraenoyl-sulfoquinovosyldiacylglycerol (2'-18:4(5,9,12,15)/18:3(9Z,12Z,15Z)/16:0) [cytoplasm] + 0.00871 2'-O-all-cis-5,9,12-octadecatrienoyl-sulfoquinovosyldiacylglycerol (2'-18:3(5,9,12)/18:1(11Z)/16:0) [cytoplasm] + 0.00631 2'-O-all-cis-5,9,12-octadecatrienoyl-sulfoquinovosyldiacylglycerol (2'-18:3(5,9,12)/18:1(9Z)/16:0) [cytoplasm] + 0.0043 2'-O-all-cis-5,9,12-octadecatrienoyl-sulfoquinovosyldiacylglycerol (2'-18:3(5,9,12)/18:2(9Z,12Z)/16:0) [cytoplasm] + 0.00397 2'-O-all-cis-5,9,12-octadecatrienoyl-sulfoquinovosyldiacylglycerol (2'-18:3(5,9,12)/18:3(9Z,12Z,15Z)/16:0) [cytoplasm] + 39.2 ATP [cytoplasm] + 0.00224 beta-Carotene [thylakoid] + 0.00133 Chlorophyll a [thylakoid] + 0.00168 Chlorophyll b [thylakoid] + 0.0104 CTP [cytoplasm] + 0.0191 L-Cysteine [cytoplasm] + 0.00535 dATP [cytoplasm] + 0.00344 dCTP [cytoplasm] + 0.00505 Digalactosyldiacylglycerol (1-(9Z)-octadecenoyl,2-hexadecanoyl, 18:1(9Z)/16:0) [chloroplast] + 0.00355 Digalactosyldiacylglycerol (1-(9Z)-octadecenoyl,2-(7Z)-hexadecenoyl, 18:1(9Z)/16:1(7Z)) [chloroplast] + 0.00355 Digalactosyldiacylglycerol (1-(9Z)-octadecenoyl,2-(9Z)-hexadecenoyl, 18:1(9Z)/16:1(9Z)) [chloroplast] + 0.00452 Digalactosyldiacylglycerol (1-(9Z)-octadecenoyl,2-(7Z,10Z)-hexadecadienoyl, 18:1(9Z)/16:2(7Z,10Z)) [chloroplast] + 0.00318 Digalactosyldiacylglycerol (1-(9Z)-octadecenoyl,2-(4Z,7Z,10Z)-hexadecatrienoyl, 18:1(9Z)/16:3(4Z,7Z,10Z)) [chloroplast] + 0.00318 Digalactosyldiacylglycerol (1-(9Z)-octadecenoyl,2-(7Z,10Z,13Z)-hexadecatrienoyl, 18:1(9Z)/16:3(7Z,10Z,13Z)) [chloroplast] + 0.00341 Digalactosyldiacylglycerol (1-(9Z,12Z)-octadecadienoyl,2-hexadecanoyl, 18:2(9Z,12Z)/16:0) [chloroplast] + 0.00191 Digalactosyldiacylglycerol (1-(9Z,12Z)-octadecadienoyl,2-(7Z)-hexadecenoyl, 18:2(9Z,12Z)/16:1(7Z)) [chloroplast] + 0.00191 Digalactosyldiacylglycerol (1-(9Z,12Z)-octadecadienoyl,2-(9Z)-hexadecenoyl, 18:2(9Z,12Z)/16:1(9Z)) [chloroplast] + 0.00288 Digalactosyldiacylglycerol (1-(9Z,12Z)-octadecadienoyl,2-(7Z,10Z)-hexadecadienoyl, 18:2(9Z,12Z)/16:2(7Z,10Z)) [chloroplast] + 0.00155 Digalactosyldiacylglycerol (1-(9Z,12Z)-octadecadienoyl,2-(4Z,7Z,10Z)-hexadecatrienoyl, 18:2(9Z,12Z)/16:3(4Z,7Z,10Z)) [chloroplast] + 0.00155 Digalactosyldiacylglycerol (1-(9Z,12Z)-octadecadienoyl,2-(7Z,10Z,13Z)-hexadecatrienoyl, 18:2(9Z,12Z)/16:3(7Z,10Z,13Z)) [chloroplast] + 0.00363 Digalactosyldiacylglycerol (1-(9Z,12Z,15Z)-octadecatrienoyl,2-hexadecanoyl, 18:3(9Z,12Z,15Z)/16:0) [chloroplast] + 0.00348 Digalactosyldiacylglycerol (1-(9Z,12Z,15Z)-octadecatrienoyl,2-(7Z,10Z)-hexadecadienoyl, 18:3(9Z,12Z,15Z)/16:2(7Z,10Z)) [chloroplast] + 0.00215 Digalactosyldiacylglycerol (1-(9Z,12Z,15Z)-octadecatrienoyl,2-(4Z,7Z,10Z)-hexadecatrienoyl, 18:3(9Z,12Z,15Z)/16:3(4Z,7Z,10Z)) [chloroplast] + 0.00215 Digalactosyldiacylglycerol (1-(9Z,12Z,15Z)-octadecatrienoyl,2-(7Z,10Z,13Z)-hexadecatrienoyl, 18:3(9Z,12Z,15Z)/16:3(7Z,10Z,13Z)) [chloroplast] + 0.00204 dGTP [cytoplasm] + 0.000201233 diacylglyceryl-N,N,N-trimethylhomoserine (18:1(9Z)/18:2(9Z,12Z)) [cytoplasm] + 0.000403535 diacylglyceryl-N,N,N-trimethylhomoserine (18:1(9Z)/18:3(5Z,9Z,12Z)) [cytoplasm] + 0.000269737 diacylglyceryl-N,N,N-trimethylhomoserine (18:1(9Z)/18:4(5Z,9Z,12Z,15Z)) [cytoplasm] + 7.45306e-05 diacylglyceryl-N,N,N-trimethylhomoserine (18:2(9Z,12Z)/18:1(11Z)) [cytoplasm] + 7.45306e-05 diacylglyceryl-N,N,N-trimethylhomoserine (18:2(9Z,12Z)/18:1(9Z)) [cytoplasm] + 0.00040353 diacylglyceryl-N,N,N-trimethylhomoserine (18:2(9Z,12Z)/18:2(9Z,12Z)) [cytoplasm] + 0.00161842 diacylglyceryl-N,N,N-trimethylhomoserine (18:2(9Z,12Z)/18:3(5Z,9Z,12Z)) [cytoplasm] + 7.5126e-05 diacylglyceryl-N,N,N-trimethylhomoserine (18:2(9Z,12Z)/18:4(5Z,9Z,12Z,15Z)) [cytoplasm] + 0.000336279 diacylglyceryl-N,N,N-trimethylhomoserine (18:3(9Z,12Z,15Z)/18:1(11Z)) [cytoplasm] + 0.000336279 diacylglyceryl-N,N,N-trimethylhomoserine (18:3(9Z,12Z,15Z)/18:1(9Z)) [cytoplasm] + 0.00108183 diacylglyceryl-N,N,N-trimethylhomoserine (18:3(9Z,12Z,15Z)/18:3(5Z,9Z,12Z)) [cytoplasm] + 0.000406767 diacylglyceryl-N,N,N-trimethylhomoserine (18:3(9Z,12Z,15Z)/18:4(5Z,9Z,12Z,15Z)) [cytoplasm] + 0.0426 dTTP [cytoplasm] + 0.197 D-Galactose [cytoplasm] + 2.21 alpha-D-glucose [cytoplasm] + 0.0413 L-Glutamine [cytoplasm] + 0.158 L-Glutamate [cytoplasm] + 0.156 Glycine [cytoplasm] + 0.00599 GTP [cytoplasm] + 29.9 H2O [cytoplasm] + 0.0249 L-Histidine [cytoplasm] + 0.0579 L-Isoleucine [cytoplasm] + 0.139 L-Leucine [cytoplasm] + 0.000655 Loroxanthin [thylakoid] + 0.00493 Lutein [thylakoid] + 0.0819 L-Lysine [cytoplasm] + 0.0657 D-Mannose [cytoplasm] + 0.0315 L-Methionine [cytoplasm] + 0.00276 Monogalactosyldiacylglycerol (1-(9Z)-octadecenoyl,2-hexadecanoyl, 18:1(9Z)/16:0) [chloroplast] + 0.00246 Monogalactosyldiacylglycerol (1-(9Z)-octadecenoyl,2-(7Z)-hexadecenoyl, 18:1(9Z)/16:1(7Z)) [chloroplast] + 0.00246 Monogalactosyldiacylglycerol (1-(9Z)-octadecenoyl,2-(9Z)-hexadecenoyl, 18:1(9Z)/16:1(9Z)) [chloroplast] + 0.00326 Monogalactosyldiacylglycerol (1-(9Z)-octadecenoyl,2-(7Z,10Z)-hexadecadienoyl, 18:1(9Z)/16:2(7Z,10Z)) [chloroplast] + 0.00326 Monogalactosyldiacylglycerol (1-(9Z)-octadecenoyl,2-(7Z,10Z,13Z)-hexadecatrienoyl, 18:1(9Z)/16:3(7Z,10Z,13Z)) [chloroplast] + 0.00436 Monogalactosyldiacylglycerol (1-(9Z,12Z)-octadecadienoyl,2-hexadecanoyl, 18:2(9Z,12Z)/16:0) [chloroplast] + 0.00405 Monogalactosyldiacylglycerol (1-(9Z,12Z)-octadecadienoyl,2-(7Z)-hexadecenoyl, 18:2(9Z,12Z)/16:1(7Z)) [chloroplast] + 0.00405 Monogalactosyldiacylglycerol (1-(9Z,12Z)-octadecadienoyl,2-(9Z)-hexadecenoyl, 18:2(9Z,12Z)/16:1(9Z)) [chloroplast] + 0.00897 Monogalactosyldiacylglycerol (1-(9Z,12Z)-octadecadienoyl,2-(7Z,10Z)-hexadecadienoyl, 18:2(9Z,12Z)/16:2(7Z,10Z)) [chloroplast] + 0.00486 Monogalactosyldiacylglycerol (1-(9Z,12Z)-octadecadienoyl,2-(4Z,7Z,10Z)-hexadecatrienoyl, 18:2(9Z,12Z)/16:3(4Z,7Z,10Z)) [chloroplast] + 0.00486 Monogalactosyldiacylglycerol (1-(9Z,12Z)-octadecadienoyl,2-(7Z,10Z,13Z)-hexadecatrienoyl, 18:2(9Z,12Z)/16:3(7Z,10Z,13Z)) [chloroplast] + 0.00324254 Monogalactosyldiacylglycerol (1-(9Z,12Z)-octadecadienoyl,2-(4Z,7Z,10Z,13Z)-hexadecatetraenoyl, 18:2(9Z,12Z)/16:4(4Z,7Z,10Z,13Z)) [chloroplast] + 0.00224 Monogalactosyldiacylglycerol (1-(9Z,12Z,15Z)-octadecatrienoyl,2-hexadecanoyl, 18:3(9Z,12Z,15Z)/16:0) [chloroplast] + 0.00685 Monogalactosyldiacylglycerol (1-(9Z,12Z,15Z)-octadecatrienoyl,2-(7Z,10Z)-hexadecadienoyl, 18:3(9Z,12Z,15Z)/16:2(7Z,10Z)) [chloroplast] + 0.00274 Monogalactosyldiacylglycerol (1-(9Z,12Z,15Z)-octadecatrienoyl,2-(4Z,7Z,10Z)-hexadecatrienoyl, 18:3(9Z,12Z,15Z)/16:3(4Z,7Z,10Z)) [chloroplast] + 0.00274 Monogalactosyldiacylglycerol (1-(9Z,12Z,15Z)-octadecatrienoyl,2-(7Z,10Z,13Z)-hexadecatrienoyl, 18:3(9Z,12Z,15Z)/16:3(7Z,10Z,13Z)) [chloroplast] + 0.0284491 Monogalactosyldiacylglycerol (1-(9Z,12Z,15Z)-octadecatrienoyl,2-(4Z,7Z,10Z,13Z)-hexadecatetraenoyl, 18:3(9Z,12Z,15Z)/16:4(4Z,7Z,10Z,13Z)) [chloroplast] + 0.00324 Neoxanthin [thylakoid] + 0.00191944 1-Phosphatidyl-D-myo-inositol (1-(11Z)-octadecenoyl,2-hexadecanoyl, 18:1(11Z)/16:0) [cytoplasm] + 0.000258387 1-Phosphatidyl-D-myo-inositol (1-(9Z)-octadecenoyl,2-hexadecanoyl, 18:1(9Z)/16:0) [cytoplasm] + 0.00748 phosphatidylethanolamine (18:0/18:3(5Z,9Z,12Z)) [cytoplasm] + 0.000653357 phosphatidylethanolamine (18:0/18:4(5Z,9Z,12Z,15Z)) [cytoplasm] + 0.00606 phosphatidylethanolamine (18:1(11Z)/18:3(5Z,9Z,12Z)) [cytoplasm] + 0.000127175 phosphatidylethanolamine (18:1(11Z)/18:4(5Z,9Z,12Z,15Z)) [cytoplasm] + 0.00606 phosphatidylethanolamine (18:1(9Z)/18:3(5Z,9Z,12Z)) [cytoplasm] + 3.85379e-06 phosphatidylethanolamine (18:1(9Z)/18:4(5Z,9Z,12Z,15Z)) [cytoplasm] + 0.0133 phosphatidylethanolamine (18:2(9Z,12Z)/18:3(5Z,9Z,12Z)) [cytoplasm] + 0.0117 Phosphatidylglycerol (1-(11Z)-octadecenoyl,2-hexadecanoyl, 18:1(11Z)/16:0) [chloroplast] + 0.00504 Phosphatidylglycerol (1-(11Z)-octadecenoyl,2-(3E)-hexadecenoyl, 18:1(11Z)/16:1(3E)) [chloroplast] + 0.0117 Phosphatidylglycerol (1-(9Z)-octadecenoyl,2-hexadecanoyl, 18:1(9Z)/16:0) [chloroplast] + 0.00504 Phosphatidylglycerol (1-(9Z)-octadecenoyl,2-(3E)-hexadecenoyl, 18:1(9Z)/16:1(3E)) [chloroplast] + 0.00989 Phosphatidylglycerol (1-(9Z,12Z)-octadecadienoyl,2-hexadecanoyl, 18:2(9Z,12Z)/16:0) [chloroplast] + 0.00321 Phosphatidylglycerol (1-(9Z,12Z)-octadecadienoyl,2-(3E)-hexadecenoyl, 18:2(9Z,12Z)/16:1(3E)) [chloroplast] + 0.00865 Phosphatidylglycerol (1-(9Z,12Z,15Z)-octadecatrienoyl,2-hexadecanoyl, 18:3(9Z,12Z,15Z)/16:0) [chloroplast] + 0.00196 Phosphatidylglycerol (1-(9Z,12Z,15Z)-octadecatrienoyl,2-(3E)-hexadecenoyl, 18:3(9Z,12Z,15Z)/16:1(3E)) [chloroplast] + 0.0628 L-Phenylalanine [cytoplasm] + 0.0826 L-Proline [cytoplasm] + 0.0952 L-Serine [cytoplasm] + 0.00244536 Sulfoquinovosyldiacylglycerol (dihexadecanoyl, n-C16:0) [chloroplast] + 0.00546 Sulfoquinovosyldiacylglycerol (1-(11Z)-octadecenoyl,2-hexadecanoyl, 18:1(11Z)/16:0) [chloroplast] + 0.00546 Sulfoquinovosyldiacylglycerol (1-(9Z)-octadecenoyl,2-hexadecanoyl, 18:1(9Z)/16:0) [chloroplast] + 0.00346 Sulfoquinovosyldiacylglycerol (1-(9Z,12Z)-octadecadienoyl,2-hexadecanoyl, 18:2(9Z,12Z)/16:0) [chloroplast] + 0.00313 Sulfoquinovosyldiacylglycerol (1-(9Z,12Z,15Z)-octadecatrienoyl,2-hexadecanoyl, 18:3(9Z,12Z,15Z)/16:0) [chloroplast] + 0.15 starch n=300 repeat units (80 repeat units amylose, 220 repeat units amylopectin, corresponds to maize starch) [chloroplast] + 0.00196 Triacylglycerol (16:0/18:1(11Z)/16:0) [cytoplasm] + 0.00147 Triacylglycerol (16:0/18:1(11Z)/18:0) [cytoplasm] + 0.00244 Triacylglycerol (16:0/18:1(11Z)/18:1(11Z)) [cytoplasm] + 0.00244 Triacylglycerol (16:0/18:1(11Z)/18:1(9Z)) [cytoplasm] + 0.00318 Triacylglycerol (16:0/18:1(11Z)/18:3(5Z,9Z,12Z)) [cytoplasm] + 0.0012975 Triacylglycerol (16:0/18:1(11Z)/18:4(5Z,9Z,12Z,15Z)) [cytoplasm] + 0.00196 Triacylglycerol (16:0/18:1(9Z)/16:0) [cytoplasm] + 0.00147 Triacylglycerol (16:0/18:1(9Z)/18:0) [cytoplasm] + 0.00244 Triacylglycerol (16:0/18:1(9Z)/18:1(11Z)) [cytoplasm] + 0.00244 Triacylglycerol (16:0/18:1(9Z)/18:1(9Z)) [cytoplasm] + 0.00318 Triacylglycerol (16:0/18:1(9Z)/18:3(5Z,9Z,12Z)) [cytoplasm] + 0.0012975 Triacylglycerol (16:0/18:1(9Z)/18:4(5Z,9Z,12Z,15Z)) [cytoplasm] + 0.00147 Triacylglycerol (18:0/18:1(9Z)/16:0) [cytoplasm] + 0.000975 Triacylglycerol (18:0/18:1(9Z)/18:0) [cytoplasm] + 0.00195 Triacylglycerol (18:0/18:1(9Z)/18:1(11Z)) [cytoplasm] + 0.00195 Triacylglycerol (18:0/18:1(9Z)/18:1(9Z)) [cytoplasm] + 0.00269 Triacylglycerol (18:0/18:1(9Z)/18:3(5Z,9Z,12Z)) [cytoplasm] + 0.00125621 Triacylglycerol (18:0/18:1(9Z)/18:4(5Z,9Z,12Z,15Z)) [cytoplasm] + 0.00244 Triacylglycerol (18:1(11Z)/18:1(11Z)/16:0) [cytoplasm] + 0.00195 Triacylglycerol (18:1(11Z)/18:1(11Z)/18:0) [cytoplasm] + 0.00292 Triacylglycerol (18:1(11Z)/18:1(11Z)/18:1(11Z)) [cytoplasm] + 0.00292 Triacylglycerol (18:1(11Z)/18:1(11Z)/18:1(9Z)) [cytoplasm] + 0.00367 Triacylglycerol (18:1(11Z)/18:1(11Z)/18:3(5Z,9Z,12Z)) [cytoplasm] + 0.0012591 Triacylglycerol (18:1(11Z)/18:1(11Z)/18:4(5Z,9Z,12Z,15Z)) [cytoplasm] + 0.00244 Triacylglycerol (18:1(11Z)/18:1(9Z)/16:0) [cytoplasm] + 0.00195 Triacylglycerol (18:1(11Z)/18:1(9Z)/18:0) [cytoplasm] + 0.00292 Triacylglycerol (18:1(11Z)/18:1(9Z)/18:1(11Z)) [cytoplasm] + 0.00292 Triacylglycerol (18:1(11Z)/18:1(9Z)/18:1(9Z)) [cytoplasm] + 0.00367 Triacylglycerol (18:1(11Z)/18:1(9Z)/18:3(5Z,9Z,12Z)) [cytoplasm] + 0.0012591 Triacylglycerol (18:1(11Z)/18:1(9Z)/18:4(5Z,9Z,12Z,15Z)) [cytoplasm] + 0.00244 Triacylglycerol (18:1(9Z)/18:1(11Z)/16:0) [cytoplasm] + 0.00195 Triacylglycerol (18:1(9Z)/18:1(11Z)/18:0) [cytoplasm] + 0.00292 Triacylglycerol (18:1(9Z)/18:1(11Z)/18:1(11Z)) [cytoplasm] + 0.00292 Triacylglycerol (18:1(9Z)/18:1(11Z)/18:1(9Z)) [cytoplasm] + 0.00367 Triacylglycerol (18:1(9Z)/18:1(11Z)/18:3(5Z,9Z,12Z)) [cytoplasm] + 0.0012591 Triacylglycerol (18:1(9Z)/18:1(11Z)/18:4(5Z,9Z,12Z,15Z)) [cytoplasm] + 0.00244 Triacylglycerol (18:1(9Z)/18:1(9Z)/16:0) [cytoplasm] + 0.00195 Triacylglycerol (18:1(9Z)/18:1(9Z)/18:0) [cytoplasm] + 0.00292 Triacylglycerol (18:1(9Z)/18:1(9Z)/18:1(11Z)) [cytoplasm] + 0.00292 Triacylglycerol (18:1(9Z)/18:1(9Z)/18:1(9Z)) [cytoplasm] + 0.00367 Triacylglycerol (18:1(9Z)/18:1(9Z)/18:3(5Z,9Z,12Z)) [cytoplasm] + 0.0012591 Triacylglycerol (18:1(9Z)/18:1(9Z)/18:4(5Z,9Z,12Z,15Z)) [cytoplasm] + 0.0808 L-Threonine [cytoplasm] + 0.0125 L-Tryptophan [cytoplasm] + 0.00134 tetradecanoate (n-C14:0) [chloroplast] + 0.0467 L-Tyrosine [cytoplasm] + 0.00247 UTP [cytoplasm] + 0.103 L-Valine [cytoplasm] + 0.00204 Violaxanthin [thylakoid] + 0.00134 omega hydroxy tetradecanoate (n-C14:0) [chloroplast] + 0.000303 Zeaxanthin [thylakoid] + 0.00538 Phosphatidylcholine (18:2(9Z,12Z)/18:3(5Z,9Z,12Z)) [cytoplasm] + 0.00445 Phosphatidylcholine (18:1(9Z)/18:2(9Z,12Z)) [cytoplasm] + 0.00312 Phosphatidylcholine (18:1(9Z)/18:1(9Z)) [cytoplasm] + 0.00378 Phosphatidylcholine (18:0/18:1(9Z)) [cytoplasm] + 0.0051 Phosphatidylcholine (18:0/18:2(9Z,12Z)) [cytoplasm] + 0.00471 Phosphatidylcholine (18:0/18:3(5Z,9Z,12Z)) [cytoplasm] + 0.00312 Phosphatidylcholine (18:1(11Z)/18:1(9Z)) [cytoplasm] + 0.00445 Phosphatidylcholine (18:1(11Z)/18:2(9Z,12Z)) [cytoplasm] + 0.00405 Phosphatidylcholine (18:1(11Z)/18:3(5Z,9Z,12Z)) [cytoplasm] → 39.24 ADP [cytoplasm] + 39.24 H+ [cytoplasm] + 39.24 Phosphate [cytoplasm] | several | - | - | -
Biomass (mixotrophic) | 3.95421e-06 alpha-Carotene [chloroplast] + 0.12616 L-Alanine [cytoplasm] + 7.90842e-07 Antheraxanthin [thylakoid] + 0.0477002 L-Arabinose [cytoplasm] + 0.00083908 L-Arginine [cytoplasm] + 0.0924716 L-Asparagine [cytoplasm] + 0.0924716 L-Aspartate [cytoplasm] + 0.001185 2'-O-all-cis-5,9,12,15-octadecatetraenoyl-sulfoquinovosyldiacylglycerol (2'-18:4(5,9,12,15)/18:1(11Z)/16:0) [cytoplasm] + 0.00974149 2'-O-all-cis-5,9,12,15-octadecatetraenoyl-sulfoquinovosyldiacylglycerol (2'-18:4(5,9,12,15)/18:1(9Z)/16:0) [cytoplasm] + 0.00974149 2'-O-all-cis-5,9,12,15-octadecatetraenoyl-sulfoquinovosyldiacylglycerol (2'-18:4(5,9,12,15)/18:2(9Z,12Z)/16:0) [cytoplasm] + 0.00974149 2'-O-all-cis-5,9,12,15-octadecatetraenoyl-sulfoquinovosyldiacylglycerol (2'-18:4(5,9,12,15)/18:3(9Z,12Z,15Z)/16:0) [cytoplasm] + 0.00974149 2'-O-all-cis-5,9,12-octadecatrienoyl-sulfoquinovosyldiacylglycerol (2'-18:3(5,9,12)/18:1(11Z)/16:0) [cytoplasm] + 0.00763651 2'-O-all-cis-5,9,12-octadecatrienoyl-sulfoquinovosyldiacylglycerol (2'-18:3(5,9,12)/18:1(9Z)/16:0) [cytoplasm] + 0.00672365 2'-O-all-cis-5,9,12-octadecatrienoyl-sulfoquinovosyldiacylglycerol (2'-18:3(5,9,12)/18:2(9Z,12Z)/16:0) [cytoplasm] + 0.00642154 2'-O-all-cis-5,9,12-octadecatrienoyl-sulfoquinovosyldiacylglycerol (2'-18:3(5,9,12)/18:3(9Z,12Z,15Z)/16:0) [cytoplasm] + 38.78 ATP [cytoplasm] + 1.10718e-05 beta-Carotene [thylakoid] + 0.00784283 Chlorophyll a [thylakoid] + 0.0143406 Chlorophyll b [thylakoid] + 0.104206 CTP [cytoplasm] + 0.005 L-Cysteine [cytoplasm] + 0.00217969 dATP [cytoplasm] + 0.00387501 dCTP [cytoplasm] + 0.00532454 Digalactosyldiacylglycerol (1-(9Z)-octadecenoyl,2-hexadecanoyl, 18:1(9Z)/16:0) [chloroplast] + 0.00331352 Digalactosyldiacylglycerol (1-(9Z)-octadecenoyl,2-(7Z)-hexadecenoyl, 18:1(9Z)/16:1(7Z)) [chloroplast] + 0.00331352 Digalactosyldiacylglycerol (1-(9Z)-octadecenoyl,2-(9Z)-hexadecenoyl, 18:1(9Z)/16:1(9Z)) [chloroplast] + 0.00542181 Digalactosyldiacylglycerol (1-(9Z)-octadecenoyl,2-(7Z,10Z)-hexadecadienoyl, 18:1(9Z)/16:2(7Z,10Z)) [chloroplast] + 0.00302144 Digalactosyldiacylglycerol (1-(9Z)-octadecenoyl,2-(4Z,7Z,10Z)-hexadecatrienoyl, 18:1(9Z)/16:3(4Z,7Z,10Z)) [chloroplast] + 0.00302144 Digalactosyldiacylglycerol (1-(9Z)-octadecenoyl,2-(7Z,10Z,13Z)-hexadecatrienoyl, 18:1(9Z)/16:3(7Z,10Z,13Z)) [chloroplast] + 0.00508633 Digalactosyldiacylglycerol (1-(9Z,12Z)-octadecadienoyl,2-hexadecanoyl, 18:2(9Z,12Z)/16:0) [chloroplast] + 0.00307531 Digalactosyldiacylglycerol (1-(9Z,12Z)-octadecadienoyl,2-(7Z)-hexadecenoyl, 18:2(9Z,12Z)/16:1(7Z)) [chloroplast] + 0.00307531 Digalactosyldiacylglycerol (1-(9Z,12Z)-octadecadienoyl,2-(9Z)-hexadecenoyl, 18:2(9Z,12Z)/16:1(9Z)) [chloroplast] + 0.0051836 Digalactosyldiacylglycerol (1-(9Z,12Z)-octadecadienoyl,2-(7Z,10Z)-hexadecadienoyl, 18:2(9Z,12Z)/16:2(7Z,10Z)) [chloroplast] + 0.00278323 Digalactosyldiacylglycerol (1-(9Z,12Z)-octadecadienoyl,2-(4Z,7Z,10Z)-hexadecatrienoyl, 18:2(9Z,12Z)/16:3(4Z,7Z,10Z)) [chloroplast] + 0.00278323 Digalactosyldiacylglycerol (1-(9Z,12Z)-octadecadienoyl,2-(7Z,10Z,13Z)-hexadecatrienoyl, 18:2(9Z,12Z)/16:3(7Z,10Z,13Z)) [chloroplast] + 0.00379423 Digalactosyldiacylglycerol (1-(9Z,12Z,15Z)-octadecatrienoyl,2-hexadecanoyl, 18:3(9Z,12Z,15Z)/16:0) [chloroplast] + 0.00698672 Digalactosyldiacylglycerol (1-(9Z,12Z,15Z)-octadecatrienoyl,2-(7Z,10Z)-hexadecadienoyl, 18:3(9Z,12Z,15Z)/16:2(7Z,10Z)) [chloroplast] + 0.00458635 Digalactosyldiacylglycerol (1-(9Z,12Z,15Z)-octadecatrienoyl,2-(4Z,7Z,10Z)-hexadecatrienoyl, 18:3(9Z,12Z,15Z)/16:3(4Z,7Z,10Z)) [chloroplast] + 0.00458635 Digalactosyldiacylglycerol (1-(9Z,12Z,15Z)-octadecatrienoyl,2-(7Z,10Z,13Z)-hexadecatrienoyl, 18:3(9Z,12Z,15Z)/16:3(7Z,10Z,13Z)) [chloroplast] + 0.00387501 dGTP [cytoplasm] + 0.000201233 diacylglyceryl-N,N,N-trimethylhomoserine (18:1(9Z)/18:2(9Z,12Z)) [cytoplasm] + 0.000403535 diacylglyceryl-N,N,N-trimethylhomoserine (18:1(9Z)/18:3(5Z,9Z,12Z)) [cytoplasm] + 0.000269737 diacylglyceryl-N,N,N-trimethylhomoserine (18:1(9Z)/18:4(5Z,9Z,12Z,15Z)) [cytoplasm] + 7.45306e-05 diacylglyceryl-N,N,N-trimethylhomoserine (18:2(9Z,12Z)/18:1(11Z)) [cytoplasm] + 7.45306e-05 diacylglyceryl-N,N,N-trimethylhomoserine (18:2(9Z,12Z)/18:1(9Z)) [cytoplasm] + 0.00040353 diacylglyceryl-N,N,N-trimethylhomoserine (18:2(9Z,12Z)/18:2(9Z,12Z)) [cytoplasm] + 0.00161842 diacylglyceryl-N,N,N-trimethylhomoserine (18:2(9Z,12Z)/18:3(5Z,9Z,12Z)) [cytoplasm] + 7.5126e-05 diacylglyceryl-N,N,N-trimethylhomoserine (18:2(9Z,12Z)/18:4(5Z,9Z,12Z,15Z)) [cytoplasm] + 0.000336279 diacylglyceryl-N,N,N-trimethylhomoserine (18:3(9Z,12Z,15Z)/18:1(11Z)) [cytoplasm] + 0.000336279 diacylglyceryl-N,N,N-trimethylhomoserine (18:3(9Z,12Z,15Z)/18:1(9Z)) [cytoplasm] + 0.00108183 diacylglyceryl-N,N,N-trimethylhomoserine (18:3(9Z,12Z,15Z)/18:3(5Z,9Z,12Z)) [cytoplasm] + 0.000406767 diacylglyceryl-N,N,N-trimethylhomoserine (18:3(9Z,12Z,15Z)/18:4(5Z,9Z,12Z,15Z)) [cytoplasm] + 0.00217969 dTTP [cytoplasm] + 0.14828 D-Galactose [cytoplasm] + 1.60153 alpha-D-glucose [cytoplasm] + 0.05 L-Glutamine [cytoplasm] + 0.118138 L-Glutamate [cytoplasm] + 0.109042 Glycine [cytoplasm] + 0.104206 GTP [cytoplasm] + 29.89 H2O [cytoplasm] + 0.0186723 L-Histidine [cytoplasm] + 0.0404427 L-Isoleucine [cytoplasm] + 0.0992054 L-Leucine [cytoplasm] + 5.14047e-06 Loroxanthin [thylakoid] + 9.88553e-06 Lutein [thylakoid] + 0.0588631 L-Lysine [cytoplasm] + 0.0313223 D-Mannose [cytoplasm] + 0.0243441 L-Methionine [cytoplasm] + 0.00282844 Monogalactosyldiacylglycerol (1-(9Z)-octadecenoyl,2-hexadecanoyl, 18:1(9Z)/16:0) [chloroplast] + 0.00227148 Monogalactosyldiacylglycerol (1-(9Z)-octadecenoyl,2-(7Z)-hexadecenoyl, 18:1(9Z)/16:1(7Z)) [chloroplast] + 0.00227148 Monogalactosyldiacylglycerol (1-(9Z)-octadecenoyl,2-(9Z)-hexadecenoyl, 18:1(9Z)/16:1(9Z)) [chloroplast] + 0.00406787 Monogalactosyldiacylglycerol (1-(9Z)-octadecenoyl,2-(7Z,10Z)-hexadecadienoyl, 18:1(9Z)/16:2(7Z,10Z)) [chloroplast] + 0.00406787 Monogalactosyldiacylglycerol (1-(9Z)-octadecenoyl,2-(7Z,10Z,13Z)-hexadecatrienoyl, 18:1(9Z)/16:3(7Z,10Z,13Z)) [chloroplast] + 0.00434221 Monogalactosyldiacylglycerol (1-(9Z,12Z)-octadecadienoyl,2-hexadecanoyl, 18:2(9Z,12Z)/16:0) [chloroplast] + 0.00378525 Monogalactosyldiacylglycerol (1-(9Z,12Z)-octadecadienoyl,2-(7Z)-hexadecenoyl, 18:2(9Z,12Z)/16:1(7Z)) [chloroplast] + 0.00378525 Monogalactosyldiacylglycerol (1-(9Z,12Z)-octadecadienoyl,2-(9Z)-hexadecenoyl, 18:2(9Z,12Z)/16:1(9Z)) [chloroplast] + 0.0130651 Monogalactosyldiacylglycerol (1-(9Z,12Z)-octadecadienoyl,2-(7Z,10Z)-hexadecadienoyl, 18:2(9Z,12Z)/16:2(7Z,10Z)) [chloroplast] + 0.00558164 Monogalactosyldiacylglycerol (1-(9Z,12Z)-octadecadienoyl,2-(4Z,7Z,10Z)-hexadecatrienoyl, 18:2(9Z,12Z)/16:3(4Z,7Z,10Z)) [chloroplast] + 0.00558164 Monogalactosyldiacylglycerol (1-(9Z,12Z)-octadecadienoyl,2-(7Z,10Z,13Z)-hexadecatrienoyl, 18:2(9Z,12Z)/16:3(7Z,10Z,13Z)) [chloroplast] + 0.00324254 Monogalactosyldiacylglycerol (1-(9Z,12Z)-octadecadienoyl,2-(4Z,7Z,10Z,13Z)-hexadecatetraenoyl, 18:2(9Z,12Z)/16:4(4Z,7Z,10Z,13Z)) [chloroplast] + 0.00412961 Monogalactosyldiacylglycerol (1-(9Z,12Z,15Z)-octadecatrienoyl,2-hexadecanoyl, 18:3(9Z,12Z,15Z)/16:0) [chloroplast] + 0.0128525 Monogalactosyldiacylglycerol (1-(9Z,12Z,15Z)-octadecatrienoyl,2-(7Z,10Z)-hexadecadienoyl, 18:3(9Z,12Z,15Z)/16:2(7Z,10Z)) [chloroplast] + 0.00536904 Monogalactosyldiacylglycerol (1-(9Z,12Z,15Z)-octadecatrienoyl,2-(4Z,7Z,10Z)-hexadecatrienoyl, 18:3(9Z,12Z,15Z)/16:3(4Z,7Z,10Z)) [chloroplast] + 0.00536904 Monogalactosyldiacylglycerol (1-(9Z,12Z,15Z)-octadecatrienoyl,2-(7Z,10Z,13Z)-hexadecatrienoyl, 18:3(9Z,12Z,15Z)/16:3(7Z,10Z,13Z)) [chloroplast] + 0.0284491 Monogalactosyldiacylglycerol (1-(9Z,12Z,15Z)-octadecatrienoyl,2-(4Z,7Z,10Z,13Z)-hexadecatetraenoyl, 18:3(9Z,12Z,15Z)/16:4(4Z,7Z,10Z,13Z)) [chloroplast] + 4.34963e-06 Neoxanthin [thylakoid] + 0.00191944 1-Phosphatidyl-D-myo-inositol (1-(11Z)-octadecenoyl,2-hexadecanoyl, 18:1(11Z)/16:0) [cytoplasm] + 0.000258387 1-Phosphatidyl-D-myo-inositol (1-(9Z)-octadecenoyl,2-hexadecanoyl, 18:1(9Z)/16:0) [cytoplasm] + 0.0083457 phosphatidylethanolamine (18:0/18:3(5Z,9Z,12Z)) [cytoplasm] + 0.000653357 phosphatidylethanolamine (18:0/18:4(5Z,9Z,12Z,15Z)) [cytoplasm] + 0.00761648 phosphatidylethanolamine (18:1(11Z)/18:3(5Z,9Z,12Z)) [cytoplasm] + 0.000127175 phosphatidylethanolamine (18:1(11Z)/18:4(5Z,9Z,12Z,15Z)) [cytoplasm] + 0.00761648 phosphatidylethanolamine (18:1(9Z)/18:3(5Z,9Z,12Z)) [cytoplasm] + 3.85379e-06 phosphatidylethanolamine (18:1(9Z)/18:4(5Z,9Z,12Z,15Z)) [cytoplasm] + 0.0244184 phosphatidylethanolamine (18:2(9Z,12Z)/18:3(5Z,9Z,12Z)) [cytoplasm] + 0.0130769 Phosphatidylglycerol (1-(11Z)-octadecenoyl,2-hexadecanoyl, 18:1(11Z)/16:0) [chloroplast] + 0.00475924 Phosphatidylglycerol (1-(11Z)-octadecenoyl,2-(3E)-hexadecenoyl, 18:1(11Z)/16:1(3E)) [chloroplast] + 0.0130769 Phosphatidylglycerol (1-(9Z)-octadecenoyl,2-hexadecanoyl, 18:1(9Z)/16:0) [chloroplast] + 0.00475924 Phosphatidylglycerol (1-(9Z)-octadecenoyl,2-(3E)-hexadecenoyl, 18:1(9Z)/16:1(3E)) [chloroplast] + 0.0139328 Phosphatidylglycerol (1-(9Z,12Z)-octadecadienoyl,2-hexadecanoyl, 18:2(9Z,12Z)/16:0) [chloroplast] + 0.00561513 Phosphatidylglycerol (1-(9Z,12Z)-octadecadienoyl,2-(3E)-hexadecenoyl, 18:2(9Z,12Z)/16:1(3E)) [chloroplast] + 0.0122949 Phosphatidylglycerol (1-(9Z,12Z,15Z)-octadecatrienoyl,2-hexadecanoyl, 18:3(9Z,12Z,15Z)/16:0) [chloroplast] + 0.00397714 Phosphatidylglycerol (1-(9Z,12Z,15Z)-octadecatrienoyl,2-(3E)-hexadecenoyl, 18:3(9Z,12Z,15Z)/16:1(3E)) [chloroplast] + 0.043152 L-Phenylalanine [cytoplasm] + 0.0596801 L-Proline [cytoplasm] + 0.0673062 L-Serine [cytoplasm] + 0.00244536 Sulfoquinovosyldiacylglycerol (dihexadecanoyl, n-C16:0) [chloroplast] + 0.00583794 Sulfoquinovosyldiacylglycerol (1-(11Z)-octadecenoyl,2-hexadecanoyl, 18:1(11Z)/16:0) [chloroplast] + 0.00583794 Sulfoquinovosyldiacylglycerol (1-(9Z)-octadecenoyl,2-hexadecanoyl, 18:1(9Z)/16:0) [chloroplast] + 0.00492508 Sulfoquinovosyldiacylglycerol (1-(9Z,12Z)-octadecadienoyl,2-hexadecanoyl, 18:2(9Z,12Z)/16:0) [chloroplast] + 0.00462297 Sulfoquinovosyldiacylglycerol (1-(9Z,12Z,15Z)-octadecatrienoyl,2-hexadecanoyl, 18:3(9Z,12Z,15Z)/16:0) [chloroplast] + 0.103297 starch n=300 repeat units (80 repeat units amylose, 220 repeat units amylopectin, corresponds to maize starch) [chloroplast] + 0.00214061 Triacylglycerol (16:0/18:1(11Z)/16:0) [cytoplasm] + 0.0015328 Triacylglycerol (16:0/18:1(11Z)/18:0) [cytoplasm] + 0.00245778 Triacylglycerol (16:0/18:1(11Z)/18:1(11Z)) [cytoplasm] + 0.00245778 Triacylglycerol (16:0/18:1(11Z)/18:1(9Z)) [cytoplasm] + 0.00520187 Triacylglycerol (16:0/18:1(11Z)/18:3(5Z,9Z,12Z)) [cytoplasm] + 0.0012975 Triacylglycerol (16:0/18:1(11Z)/18:4(5Z,9Z,12Z,15Z)) [cytoplasm] + 0.00214061 Triacylglycerol (16:0/18:1(9Z)/16:0) [cytoplasm] + 0.0015328 Triacylglycerol (16:0/18:1(9Z)/18:0) [cytoplasm] + 0.00245778 Triacylglycerol (16:0/18:1(9Z)/18:1(11Z)) [cytoplasm] + 0.00245778 Triacylglycerol (16:0/18:1(9Z)/18:1(9Z)) [cytoplasm] + 0.00520187 Triacylglycerol (16:0/18:1(9Z)/18:3(5Z,9Z,12Z)) [cytoplasm] + 0.0012975 Triacylglycerol (16:0/18:1(9Z)/18:4(5Z,9Z,12Z,15Z)) [cytoplasm] + 0.0015328 Triacylglycerol (18:0/18:1(9Z)/16:0) [cytoplasm] + 0.000924984 Triacylglycerol (18:0/18:1(9Z)/18:0) [cytoplasm] + 0.00184997 Triacylglycerol (18:0/18:1(9Z)/18:1(11Z)) [cytoplasm] + 0.00184997 Triacylglycerol (18:0/18:1(9Z)/18:1(9Z)) [cytoplasm] + 0.00459406 Triacylglycerol (18:0/18:1(9Z)/18:3(5Z,9Z,12Z)) [cytoplasm] + 0.00125621 Triacylglycerol (18:0/18:1(9Z)/18:4(5Z,9Z,12Z,15Z)) [cytoplasm] + 0.00245778 Triacylglycerol (18:1(11Z)/18:1(11Z)/16:0) [cytoplasm] + 0.00184997 Triacylglycerol (18:1(11Z)/18:1(11Z)/18:0) [cytoplasm] + 0.00277495 Triacylglycerol (18:1(11Z)/18:1(11Z)/18:1(11Z)) [cytoplasm] + 0.00277495 Triacylglycerol (18:1(11Z)/18:1(11Z)/18:1(9Z)) [cytoplasm] + 0.00551905 Triacylglycerol (18:1(11Z)/18:1(11Z)/18:3(5Z,9Z,12Z)) [cytoplasm] + 0.0012591 Triacylglycerol (18:1(11Z)/18:1(11Z)/18:4(5Z,9Z,12Z,15Z)) [cytoplasm] + 0.00245778 Triacylglycerol (18:1(11Z)/18:1(9Z)/16:0) [cytoplasm] + 0.00184997 Triacylglycerol (18:1(11Z)/18:1(9Z)/18:0) [cytoplasm] + 0.00277495 Triacylglycerol (18:1(11Z)/18:1(9Z)/18:1(11Z)) [cytoplasm] + 0.00277495 Triacylglycerol (18:1(11Z)/18:1(9Z)/18:1(9Z)) [cytoplasm] + 0.00551905 Triacylglycerol (18:1(11Z)/18:1(9Z)/18:3(5Z,9Z,12Z)) [cytoplasm] + 0.0012591 Triacylglycerol (18:1(11Z)/18:1(9Z)/18:4(5Z,9Z,12Z,15Z)) [cytoplasm] + 0.00245778 Triacylglycerol (18:1(9Z)/18:1(11Z)/16:0) [cytoplasm] + 0.00184997 Triacylglycerol (18:1(9Z)/18:1(11Z)/18:0) [cytoplasm] + 0.00277495 Triacylglycerol (18:1(9Z)/18:1(11Z)/18:1(11Z)) [cytoplasm] + 0.00277495 Triacylglycerol (18:1(9Z)/18:1(11Z)/18:1(9Z)) [cytoplasm] + 0.00551905 Triacylglycerol (18:1(9Z)/18:1(11Z)/18:3(5Z,9Z,12Z)) [cytoplasm] + 0.0012591 Triacylglycerol (18:1(9Z)/18:1(11Z)/18:4(5Z,9Z,12Z,15Z)) [cytoplasm] + 0.00245778 Triacylglycerol (18:1(9Z)/18:1(9Z)/16:0) [cytoplasm] + 0.00184997 Triacylglycerol (18:1(9Z)/18:1(9Z)/18:0) [cytoplasm] + 0.00277495 Triacylglycerol (18:1(9Z)/18:1(9Z)/18:1(11Z)) [cytoplasm] + 0.00277495 Triacylglycerol (18:1(9Z)/18:1(9Z)/18:1(9Z)) [cytoplasm] + 0.00551905 Triacylglycerol (18:1(9Z)/18:1(9Z)/18:3(5Z,9Z,12Z)) [cytoplasm] + 0.0012591 Triacylglycerol (18:1(9Z)/18:1(9Z)/18:4(5Z,9Z,12Z,15Z)) [cytoplasm] + 0.0566787 L-Threonine [cytoplasm] + 0.002 L-Tryptophan [cytoplasm] + 0.00134 tetradecanoate (n-C14:0) [chloroplast] + 0.0327408 L-Tyrosine [cytoplasm] + 0.0586156 UTP [cytoplasm] + 0.0724739 L-Valine [cytoplasm] + 2.76795e-06 Violaxanthin [thylakoid] + 0.00134 omega hydroxy tetradecanoate (n-C14:0) [chloroplast] + 2.37253e-06 Zeaxanthin [thylakoid] + 0.0105224 Phosphatidylcholine (18:2(9Z,12Z)/18:3(5Z,9Z,12Z)) [cytoplasm] + 0.00667934 Phosphatidylcholine (18:1(9Z)/18:2(9Z,12Z)) [cytoplasm] + 0.00296133 Phosphatidylcholine (18:1(9Z)/18:1(9Z)) [cytoplasm] + 0.0033547 Phosphatidylcholine (18:0/18:1(9Z)) [cytoplasm] + 0.00707271 Phosphatidylcholine (18:0/18:2(9Z,12Z)) [cytoplasm] + 0.0071978 Phosphatidylcholine (18:0/18:3(5Z,9Z,12Z)) [cytoplasm] + 0.00296133 Phosphatidylcholine (18:1(11Z)/18:1(9Z)) [cytoplasm] + 0.00667934 Phosphatidylcholine (18:1(11Z)/18:2(9Z,12Z)) [cytoplasm] + 0.00680443 Phosphatidylcholine (18:1(11Z)/18:3(5Z,9Z,12Z)) [cytoplasm] + 1.0379e-06 Rhodopsin [chloroplast] → 38.78 ADP [cytoplasm] + 38.78 H+ [cytoplasm] + 38.78 Phosphate [cytoplasm] | several | - | - | - Closed in the default model.